Escherichia coli str. K-12 substr. MG1655 (macsbio/efmviz): Glyoxylate Metabolism
Organism: Escherichia coli
4 reactions and 4 genes.

reaction | equation | compartment | EC | gene rule | PMID
Glyoxalate carboligase | 2 Glyoxylate + H+ -> 2-Hydroxy-3-oxopropanoate + CO2 | cytosol | 4.1.1.47 | gcl | -
Glycerate kinase | ATP + (R)-Glycerate -> 3-Phospho-D-glycerate + ADP + H+ | cytosol | 2.7.1.31 | glxK | -
Glycolate dehydrogenase (NAD) | Glyoxylate + H+ + NADH -> Glycolate + NAD+ | cytosol | 1.1.1.26, 1.1.1.29, 1.1.1.79 | ghrB or ghrA | -
Glycolate dehydrogenase (NADP) | Glyoxylate + H+ + NADPH -> Glycolate + NADP+ | cytosol | 1.1.1.79 | ghrB or ghrA | -

Genes: gcl, glxK, ghrB, ghrA